Fructose and mannose metabolism in Clostridium acetobutylicum EA 2018
Subsystem of Clostridium_acetobutylicum_EA_2018_SEED_model (marcelo-nd/bacarena_DF), a genome-scale metabolic model of Clostridium acetobutylicum EA 2018. It holds 9 reactions and 12 genes.
The model file names no subsystems; reactions are grouped by the subsystem or pathway that their identifiers have in BiGG, VMH, KEGG or MetaCyc, so a group may be only a fragment of its pathway.

1. ATP:D-fructose-1-phosphate 6-phosphotransferase (rxn01492_c0), EC 2.7.1.56
   ATP + D-fructose-1-phosphate <=> ADP + H+ + D-fructose-1,6-bisphosphate  (cytosol_0)
   Genes: (fig|863638.3.peg.2987 and fig|863638.3.peg.243) or fig|863638.3.peg.2995

2. ATP:6-deoxy-L-galactose 1-phosphotransferase (rxn02262_c0), EC 2.7.1.52
   ATP + L-Fucose <=> ADP + H+ + L-Fucose 1-phosphate  (cytosol_0)
   Genes: fig|863638.3.peg.243

3. D-Fructose 1-phosphate D-glyceraldehyde-3-phosphate-lyase (rxn01870_c0), EC 4.1.2.13
   D-fructose-1-phosphate <=> Glycerone-phosphate + D-Glyceraldehyde  (cytosol_0)
   Genes: fig|863638.3.peg.855

4. L-Rhamnulose-1-phosphate lactaldehyde-lyase (rxn01621_c0), EC 4.1.2.19
   L-Rhamnulose 1-phosphate <=> Glycerone-phosphate + L-Lactaldehyde  (cytosol_0)
   Genes: fig|863638.3.peg.1384

5. ATP:D-glyceraldehyde 3-phosphotransferase (rxn00780_c0), EC 2.7.1.28
   ATP + D-Glyceraldehyde <=> ADP + H+ + Glyceraldehyde3-phosphate  (cytosol_0)
   Genes: fig|863638.3.peg.2870

6. GDP-L-fucose:NADP+ 4-oxidoreductase (3,5-epimerizing) (rxn03962_c0), EC 1.1.1.271
   NADP + GDP-L-fucose <=> NADPH + H+ + GDP-4-dehydro-D-rhamnose  (cytosol_0)
   Genes: fig|863638.3.peg.2225

7. D-Mannose 6-phosphate 1,6-phosphomutase (rxn01329_c0), EC 5.4.2.8
   D-mannose-6-phosphate <=> D-Mannose1-phosphate  (cytosol_0)
   Genes: fig|863638.3.peg.3017

8. GTP:alpha-D-mannose-1-phosphate guanylyltransferase (rxn00641_c0), EC 2.7.7.13
   GTP + D-Mannose1-phosphate <=> PPi + GDP-mannose  (cytosol_0)
   Genes: (fig|863638.3.peg.3107 or fig|863638.3.peg.3093 or fig|863638.3.peg.3004 or fig|863638.3.peg.3017) or (fig|863638.3.peg.3004 or fig|863638.3.peg.3017 or fig|863638.3.peg.3093 or fig|863638.3.peg.3107)

9. GDP mannose 4 6 hydro lyase GDP 4 dehydro 6 deoxy D mannose forming (rxn00642_c0), EC 4.2.1.47
   GDP-mannose => H2O + GDP-4-dehydro-D-rhamnose  (cytosol_0)
   Genes: fig|863638.3.peg.2226

Genes: fig|863638.3.peg.2226, fig|863638.3.peg.3107, fig|863638.3.peg.3093, fig|863638.3.peg.3004, fig|863638.3.peg.3017, fig|863638.3.peg.2870, fig|863638.3.peg.2987, fig|863638.3.peg.243, fig|863638.3.peg.2995, fig|863638.3.peg.855, fig|863638.3.peg.2225, fig|863638.3.peg.1384